1685.0 (lanl/friendlyNets): Pantothenate and CoA biosynthesis
Organism: Bifidobacterium breve
8 reactions and 7 genes.
The model file names no subsystems; reactions are grouped by the subsystem or pathway that their identifiers have in BiGG, VMH, KEGG or MetaCyc, so a group may be only a fragment of its pathway.

reaction | equation | compartment | EC | gene rule | PMID
CoA:apo-[acyl-carrier-protein] pantetheinephosphotransferase | apo-ACP + CoA ⇌ Adenosine 3-5-bisphosphate + ACP | cytosol | 2.7.8.-, 2.7.8.7 | WP_014483447.1 | -
ATP:pantothenate 4'-phosphotransferase | PAN + ATP → 4-phosphopantothenate + ADP + H+ | cytosol | 2.7.1.33 | WP_014484053.1 | -
ATP:pantothenate 4'-phosphotransferase | N-Pantothenoylcysteine + ATP → (R)-4'-Phosphopantothenoyl-L-cysteine + ADP + H+ | cytosol | 2.7.1.33 | WP_014484053.1 | -
ATP:pantothenate 4'-phosphotransferase | Pantetheine + ATP → ADP + H+ + Phosphopantetheine | cytosol | 2.7.1.33, 2.7.1.34 | WP_014484053.1 | -
ATP:pantetheine-4'-phosphate adenylyltransferase | Phosphopantetheine + ATP → PPi + Dephospho-CoA | cytosol | 2.7.7.3 | WP_003828261.1 | -
ATP:dephospho-CoA 3'-phosphotransferase | Dephospho-CoA + ATP → ADP + CoA + H+ | cytosol | 2.7.1.24 | WP_025262906.1 | -
2,3-Dihydroxy-3-methylbutanoate:NADP+ oxidoreductase (isomerizing) | ALCTT + NADPH + H+ ⇌ NADP + 2,3-Dihydroxy-isovalerate | cytosol | 1.1.1.86 | WP_003827968.1 or WP_042993966.1 | -
2,3-Dihydroxy-3-methylbutanoate hydro-lyase | 2,3-Dihydroxy-isovalerate → 3-Methyl-2-oxobutanoate + H2O | cytosol | 4.2.1.9 | WP_074525147.1 | -